Lysine degradation in Buchnera aphidicola subsp. Acyrthosiphon pisum (strain Tuc7)
Subsystem of Path2Models BMID000000141892, a genome-scale metabolic model of Buchnera aphidicola subsp. Acyrthosiphon pisum (strain Tuc7). It holds 2 reactions and 2 genes.
The model assigns no subsystems; reactions are grouped by the KEGG pathway of their KEGG reaction, so a group may be only a fragment of its pathway. Arrows are two-way because the pipeline did not curate directions.

1. 2-Oxoadipate:lipoamde 2-oxidoreductase(decarboxylating and acceptor-succinylating) (MNXR48472_i), EC 1.2.4.2
   2 H(+) + 2-oxoadipate(2-) + Enzyme N6-(lipoyl)lysine <-> CO(2) + [Dihydrolipoyllysine-residue succinyltransferase] S-glutaryldihydrolipoyllysine  (intracellular)
   Genes: BUAPTUC7_297

2. Glutaryl-CoA:dihydrolipoamide S-succinyltransferase (MNXR15077_i), EC 2.3.1.61
   dihydrolipoylprotein + glutaryl-CoA(5-) <-> CoA + [Dihydrolipoyllysine-residue succinyltransferase] S-glutaryldihydrolipoyllysine  (intracellular)
   Genes: BUAPTUC7_298

Genes: BUAPTUC7_297, BUAPTUC7_298